Pyridoxin (Vitamin B6) Biosynthesis in Aromatoleum aromaticum EbN1
Subsystem of Azoarcus sp. EbN1 SEED model (ModelSEED/ProjectNotebooks), a genome-scale metabolic model of Aromatoleum aromaticum EbN1. It holds 4 reactions and 5 genes.

reaction | equation | compartment | EC | gene rule | PMID
rxn01331: D-erythrose 4-phosphate:NAD+ oxidoreductase | H2O + NAD + D-Erythrose4-phosphate <=> NADH + 2 H+ + 4-Phosphoerythronate | cytosol | 1.2.1.72 | (peg.1699) or (peg.3758) | -
rxn04070: pyridoxine 5'-phosphate synthase | 1-deoxy-D-xylulose5-phosphate + 3-Amino-2-oxopropyl phosphate => 2 H2O + Phosphate + 2 H+ + Pyridoxine phosphate | cytosol | 2.6.99.2 | peg.3160 | -
rxn03951: NAD-dependent threonine 4-phosphate dehydrogenase | NAD + 4-(Phosphonooxy)-threonine <=> NADH + H+ + 2-Amino-3-oxo-4-phosphonooxybutyrate | cytosol | 1.1.1.262 | peg.1718 | -
rxn03445: O-Phospho-4-hydroxy-L-threonine:2-oxoglutarate aminotransferase | 2-Oxoglutarate + 4-(Phosphonooxy)-threonine <=> L-Glutamate + 2-Oxo-3-hydroxy-4-phosphobutanoate | cytosol | 2.6.1.52 | peg.1425 | -